# Nucleotide metabolism - Amylolactobacillus amylophilus
KEGG pathway lah01232
Organism: Amylolactobacillus amylophilus (Prokaryotes > Bacteria > Bacilli > Amylolactobacillus)
Projected from a reference pathway through KEGG orthologs, so not all of it need apply to this organism.
Class: Pathway map

Deoxyribonucleotide biosynthesis, ADP/GDP/CDP/UDP => dATP/dGTP/dCTP/dUTP (module M00053, partly present)
1) ADP => dADP. dADP + Thioredoxin disulfide + H2O <=> Thioredoxin + ADP (R02017, EC 1.17.4.1). Catalysed by ribonucleoside-diphosphate reductase alpha chain: LA20533_02145, LA20533_05405; ribonucleoside-diphosphate reductase beta chain: LA20533_05400.
2) dADP <=> dATP. Reaction R01137. No gene is listed for this step.
3) New starting compound: GDP => dGDP. dGDP + Thioredoxin disulfide + H2O <=> GDP + Thioredoxin (R02019, EC 1.17.4.1). Catalysed by ribonucleoside-diphosphate reductase alpha chain: LA20533_02145, LA20533_05405; ribonucleoside-diphosphate reductase beta chain: LA20533_05400.
4) dGDP <=> dGTP. Reaction R01857. No gene is listed for this step.
5) New starting compound: CDP => dCDP. dCDP + Thioredoxin disulfide + H2O <=> Thioredoxin + CDP (R02024, EC 1.17.4.1). Catalysed by ribonucleoside-diphosphate reductase alpha chain: LA20533_02145, LA20533_05405; ribonucleoside-diphosphate reductase beta chain: LA20533_05400.
6) dCDP <=> dCTP. Reaction R02326. No gene is listed for this step.
7) New starting compound: UDP <=> dUDP. dUDP + Thioredoxin disulfide + H2O <=> Thioredoxin + UDP (R02018, EC 1.17.4.1). Catalysed by ribonucleoside-diphosphate reductase alpha chain: LA20533_02145, LA20533_05405; ribonucleoside-diphosphate reductase beta chain: LA20533_05400.
8) dUDP <=> dUTP. Reaction R02331. No gene is listed for this step.

Pyrimidine deoxyribonucleotide biosynthesis, UDP => dTTP (module M00938, partly present)
1) UDP <=> dUDP. Reaction R02018 (LA20533_02145, LA20533_05405, LA20533_05400), as in step 7 of module M00053.
2) dUDP <=> dUTP. Reaction R02331. No gene is listed for this step.
3) dUTP => dUMP. dUTP + H2O <=> dUMP + Diphosphate (R02100, EC 3.6.1.23). Catalysed by dUTP diphosphatase: LA20533_01965.
4) dUMP => dTMP. dUMP + 5,10-Methylenetetrahydrofolate <=> Dihydrofolate + dTMP (R02101, EC 2.1.1.45). Catalysed by thymidylate synthase: LA20533_07910.
5) dTMP => dTDP. ATP + dTMP <=> ADP + dTDP (R02094, EC 2.7.4.9). Catalysed by dTMP kinase: LA20533_01795.
6) dTDP <=> dTTP. Reaction R02093. No gene is listed for this step.

Adenine ribonucleotide biosynthesis, IMP => ADP,ATP (module M00049, partly present)
1) IMP => N6-(1,2-Dicarboxyethyl)-AMP. GTP + IMP + L-Aspartate <=> GDP + Orthophosphate + N6-(1,2-Dicarboxyethyl)-AMP (R01135, EC 6.3.4.4). Catalysed by adenylosuccinate synthase: LA20533_03835.
2) N6-(1,2-Dicarboxyethyl)-AMP => AMP. N6-(1,2-Dicarboxyethyl)-AMP <=> Fumarate + AMP (R01083, EC 4.3.2.2). Catalysed by adenylosuccinate lyase: LA20533_03830.
3) AMP <=> ADP. ATP + AMP <=> 2 ADP (R00127, EC 2.7.4.3). Catalysed by adenylate kinase: LA20533_02360.
4) ADP <=> ATP. Reaction R00331. No gene is listed for this step.

Guanine ribonucleotide biosynthesis, IMP => GDP,GTP (module M00050, partly present)
1) IMP => Xanthosine 5'-phosphate. Reaction R01130. No gene is listed for this step.
2) Xanthosine 5'-phosphate => GMP. ATP + Xanthosine 5'-phosphate + Ammonia <=> AMP + Diphosphate + GMP (R01230, EC 6.3.5.2). Catalysed by GMP synthase (glutamine-hydrolysing): LA20533_05515. Alternatively: ATP + Xanthosine 5'-phosphate + L-Glutamine + H2O <=> AMP + Diphosphate + GMP + L-Glutamate (R01231, EC 6.3.5.2). Catalysed by GMP synthase (glutamine-hydrolysing): LA20533_05515.
3) GMP <=> GDP. ATP + GMP <=> ADP + GDP (R00332, EC 2.7.4.8). Catalysed by guanylate kinase: LA20533_00705, LA20533_05430.
4) GDP <=> GTP. Reaction R00330. No gene is listed for this step.

Pyrimidine ribonucleotide biosynthesis, UMP => UDP/UTP,CDP/CTP (module M00052, partly present)
1) UMP <=> UDP. ATP + UMP <=> ADP + UDP (R00158, EC 2.7.4.22). Catalysed by uridylate kinase: LA20533_00415.
2) UDP <=> UTP. Reaction R00156. No gene is listed for this step.
3) UTP => CTP. ATP + UTP + Ammonia <=> ADP + Orthophosphate + CTP (R00571, EC 6.3.4.2). Catalysed by CTP synthase: LA20533_02655. Alternatively: ATP + UTP + L-Glutamine + H2O <=> ADP + Orthophosphate + CTP + L-Glutamate (R00573, EC 6.3.4.2). Catalysed by CTP synthase: LA20533_02655.
4) CTP <=> CDP. Reaction R00570. No gene is listed for this step.

Further reactions
- Inosine <=> Hypoxanthine. Inosine + Orthophosphate <=> Hypoxanthine + alpha-D-Ribose 1-phosphate (R01863, EC 2.4.2.1). Catalysed by purine-nucleoside phosphorylase: LA20533_05145.
- Guanosine <=> Guanine. Guanosine + Orthophosphate <=> Guanine + alpha-D-Ribose 1-phosphate (R02147, EC 2.4.2.1). Catalysed by purine-nucleoside phosphorylase: LA20533_05145.
- Adenine <=> AMP. AMP + Diphosphate <=> Adenine + 5-Phospho-alpha-D-ribose 1-diphosphate (R00190, EC 2.4.2.7). Catalysed by adenine phosphoribosyltransferase: LA20533_00295.
- Hypoxanthine => IMP. IMP + Diphosphate <=> Hypoxanthine + 5-Phospho-alpha-D-ribose 1-diphosphate (R01132, EC 2.4.2.8). Catalysed by hypoxanthine phosphoribosyltransferase: LA20533_06270.
- GMP => IMP. IMP + Ammonia + NADP+ <=> GMP + NADPH + H+ (R01134, EC 1.7.1.7). Catalysed by GMP reductase: LA20533_03840.
- Deoxyguanosine => dGMP. ATP + Deoxyguanosine <=> ADP + dGMP (R01967, EC 2.7.1.113). Catalysed by deoxyguanosine kinase: LA20533_05810.
- Deoxyguanosine <=> Guanine. Deoxyguanosine + Orthophosphate <=> Guanine + 2-Deoxy-D-ribose 1-phosphate (R01969, EC 2.4.2.1). Catalysed by purine-nucleoside phosphorylase: LA20533_05145.
- Guanine => GMP. GMP + Diphosphate <=> Guanine + 5-Phospho-alpha-D-ribose 1-diphosphate (R01229, EC 2.4.2.22, 2.4.2.8). Catalysed by hypoxanthine phosphoribosyltransferase: LA20533_06270; xanthine phosphoribosyltransferase: LA20533_06165.
- dGMP <=> dGDP. ATP + dGMP <=> ADP + dGDP (R02090, EC 2.7.4.8). Catalysed by guanylate kinase: LA20533_00705, LA20533_05430.
- Uracil => UMP. UMP + Diphosphate <=> Uracil + 5-Phospho-alpha-D-ribose 1-diphosphate (R00966, EC 2.4.2.9). Catalysed by uracil phosphoribosyltransferase: LA20533_07310; pyrimidine operon attenuation protein / uracil phosphoribosyltransferase: LA20533_04095.
- Uridine <=> Uracil. Uridine + Orthophosphate <=> Uracil + alpha-D-Ribose 1-phosphate (R01876, EC 2.4.2.2). Catalysed by pyrimidine-nucleoside phosphorylase: LA20533_03195.
- CMP <=> CDP. ATP + CMP <=> ADP + CDP (R00512, EC 2.7.4.25). Catalysed by CMP/dCMP kinase: LA20533_07865.
- Cytidine => Uridine. Cytidine + H2O <=> Uridine + Ammonia (R01878, EC 3.5.4.5). Catalysed by cytidine deaminase: LA20533_00105, LA20533_00550, LA20533_08285.
- Cytidine <=> Cytosine. Cytidine + Orthophosphate <=> Cytosine + alpha-D-Ribose 1-phosphate (R02296, EC 2.4.2.2). Catalysed by pyrimidine-nucleoside phosphorylase: LA20533_03195.
- dCMP => dUMP. dCMP + H2O <=> dUMP + Ammonia (R01663, EC 3.5.4.12). Catalysed by dCMP deaminase: LA20533_02800.
- dUMP => dUDP. ATP + dUMP <=> ADP + dUDP (R02098, EC 2.7.4.9). Catalysed by dTMP kinase: LA20533_01795.
- Deoxyuridine => dUMP. ATP + Deoxyuridine <=> ADP + dUMP (R02099, EC 2.7.1.21). Catalysed by thymidine kinase: LA20533_07285.
- dCMP <=> dCDP. ATP + dCMP <=> ADP + dCDP (R01665, EC 2.7.4.25). Catalysed by CMP/dCMP kinase: LA20533_07865.
- Deoxycytidine => Deoxyuridine. Deoxycytidine + H2O <=> Deoxyuridine + Ammonia (R02485, EC 3.5.4.5). Catalysed by cytidine deaminase: LA20533_00105, LA20533_00550, LA20533_08285.
- Thymidine => dTMP. ATP + Thymidine <=> ADP + dTMP (R01567, EC 2.7.1.21). Catalysed by thymidine kinase: LA20533_07285.
- Thymidine <=> Thymine. Thymidine + Orthophosphate <=> Thymine + 2-Deoxy-D-ribose 1-phosphate (R01570, EC 2.4.2.2). Catalysed by pyrimidine-nucleoside phosphorylase: LA20533_03195.
- Adenosine <=> Adenine. Adenosine + Orthophosphate <=> Adenine + alpha-D-Ribose 1-phosphate (R01561, EC 2.4.2.1). Catalysed by purine-nucleoside phosphorylase: LA20533_05145.
- Xanthine => Xanthosine 5'-phosphate. Xanthosine 5'-phosphate + Diphosphate <=> Xanthine + 5-Phospho-alpha-D-ribose 1-diphosphate (R02142, EC 2.4.2.22, 2.4.2.8). Catalysed by hypoxanthine phosphoribosyltransferase: LA20533_06270; xanthine phosphoribosyltransferase: LA20533_06165.
- Xanthosine <=> Xanthine. Xanthosine + Orthophosphate <=> Xanthine + alpha-D-Ribose 1-phosphate (R02297, EC 2.4.2.1). Catalysed by purine-nucleoside phosphorylase: LA20533_05145.
- XTP => Xanthosine 5'-phosphate. XTP + H2O <=> Xanthosine 5'-phosphate + Diphosphate (R02720, EC 3.6.1.66). Catalysed by XTP/dITP diphosphohydrolase: LA20533_01610.
- dITP => 2'-Deoxyinosine 5'-phosphate. dITP + H2O <=> 2'-Deoxyinosine 5'-phosphate + Diphosphate (R03531, EC 3.6.1.66). Catalysed by XTP/dITP diphosphohydrolase: LA20533_01610.
- Deoxyinosine <=> Hypoxanthine. Deoxyinosine + Orthophosphate <=> Hypoxanthine + 2-Deoxy-D-ribose 1-phosphate (R02748, EC 2.4.2.1). Catalysed by purine-nucleoside phosphorylase: LA20533_05145.
- dAMP <=> dADP. ATP + dAMP <=> ADP + dADP (R01547, EC 2.7.4.3). Catalysed by adenylate kinase: LA20533_02360.
- Deoxyadenosine <=> Adenine. Deoxyadenosine + Orthophosphate <=> Adenine + 2-Deoxy-D-ribose 1-phosphate (R02557, EC 2.4.2.1). Catalysed by purine-nucleoside phosphorylase: LA20533_05145.
